ATP-driven transport in Pseudomonas aeruginosa PAO1
Subsystem of Integrated_model_2008_MOPS_acetate_lb1000_GPR_C0605_bio080 (medeirosfilho1/Integration-paeruginosa), a genome-scale metabolic model of Pseudomonas aeruginosa PAO1. It holds 9 reactions.
The model file names no subsystems; reactions are grouped by the subsystem or pathway that their identifiers have in BiGG, VMH, KEGG or MetaCyc, so a group may be only a fragment of its pathway.

1. L-arginine transport via ABC system, EC 3.6.3.21
   ATP C10H12N5O13P3 [cytosol] + H2O [cytosol] + L-Arginine [extracellular space] → ADP C10H12N5O10P2 [cytosol] + L-Arginine [cytosol] + H+ [cytosol] + Phosphate [cytosol]

2. L-arginine transport via ABC system, EC 3.6.3.21
   ATP C10H12N5O13P3 [cytosol] + H2O [cytosol] + L-Arginine [extracellular space] → ADP C10H12N5O10P2 [cytosol] + L-Arginine [cytosol] + H+ [cytosol] + Phosphate [cytosol]

3. L-arginine transport via ABC system, EC 3.6.3.21
   ATP C10H12N5O13P3 [cytosol] + H2O [cytosol] + L-Arginine [extracellular space] → ADP C10H12N5O10P2 [cytosol] + L-Arginine [cytosol] + H+ [cytosol] + Phosphate [cytosol]

4. L-asparagine transport via ABC system
   ATP C10H12N5O13P3 [cytosol] + H2O [cytosol] + L-Asparagine [extracellular space] → ADP C10H12N5O10P2 [cytosol] + L-Asparagine [cytosol] + H+ [cytosol] + Phosphate [cytosol]

5. L-lysine transport via ABC system, EC 3.6.3.21
   ATP C10H12N5O13P3 [cytosol] + H2O [cytosol] + L-Lysine [extracellular space] → ADP C10H12N5O10P2 [cytosol] + H+ [cytosol] + L-Lysine [cytosol] + Phosphate [cytosol]

6. L-lysine transport via ABC system, EC 3.6.3.21
   ATP C10H12N5O13P3 [cytosol] + H2O [cytosol] + L-Lysine [extracellular space] → ADP C10H12N5O10P2 [cytosol] + H+ [cytosol] + L-Lysine [cytosol] + Phosphate [cytosol]

7. NO3abc
   ATP C10H12N5O13P3 [cytosol] + H2O [cytosol] + Nitrate [extracellular space] → ADP C10H12N5O10P2 [cytosol] + H+ [cytosol] + Nitrate [cytosol] + Phosphate [cytosol]

8. L-threonine transport via ABC system
   ATP C10H12N5O13P3 [cytosol] + H2O [cytosol] + L-Threonine [extracellular space] → ADP C10H12N5O10P2 [cytosol] + H+ [cytosol] + Phosphate [cytosol] + L-Threonine [cytosol]

9. L-serine transport via ABC system
   ATP C10H12N5O13P3 [cytosol] + H2O [cytosol] + L-Serine [extracellular space] → ADP C10H12N5O10P2 [cytosol] + H+ [cytosol] + Phosphate [cytosol] + L-Serine [cytosol]